Reactions with no subsystem in Enterococcus faecium EnGen0321
Subsystem of AGORA2 Enterococcus faecium EnGen0321, a genome-scale metabolic model of Enterococcus faecium EnGen0321, version 2.01. It holds 9 reactions and 14 genes.

1. ATP synthase (four protons for one ATP) (ATPS4), EC 3.6.3.14
   ADP [cytosol] + 4 H+ [extracellular space] + phosphate [cytosol] → ATP [cytosol] + H2O [cytosol] + 3 H+ [cytosol]
   Genes: UKM_RS13875 and UKM_RS13885 and unknown gene and UKM_RS13890 and UKM_RS13870 and unknown gene and UKM_RS13880 and unknown genes

2. Fe2 NAD oxidoreductase (FE2DH)
   2 Fe2+ + H+ + NAD+ ⇌ 2 Fe3+ + NADH  (cytosol)
   Genes: UKM_RS12110

3. bio1
   0.0079397 10-Formyltetrahydrofolate + 0.0079397 2-Demethylmenaquinone 8 + 0.0079397 5-Methyltetrahydrofolate + 0.0079397 acyl carrier protein + 0.0018061 Peptidoglycan polymer (n subunits) + 0.0079397 Adenosylcobalamin + 0.0018061 Anteisoheptadecanoyllipoteichoic acid (n=24), linked, unsubstituted + 0.0018061 Anteisoheptadecanoyllipoteichoic acid (n=24), linked, N-acetyl-D-glucosamine + 0.0018061 Anteisoheptadecanoyllipoteichoic acid (n=24), linked, D-alanine substituted + 0.0018061 Anteisoheptadecanoyllipoteichoic acid (n=24), linked, glucose substituted + 0.26756 L-alanine + 0.0079397 S-Adenosyl-L-methionine + 0.1934 L-arginine + 0.14833 L-asparagine + 0.14833 L-aspartate + 41.2914 ATP + 0.0079397 calcium(2+) + 0.0079397 Chloride + 0.0085871 cardiolipin (tetraoctadecanoyl, n-C18:0) + 0.0085871 cardiolipin (14-methyl-hexadecanoyl, anteiso-C17) + 0.0085871 cardiolipin (15-methyl-hexadecanoyl, iso-C17) + 0.0079397 CoA + 0.0079397 Co2+ + 0.026124 CTP + 0.0079397 Cu2+ + 0.056954 L-cysteine + 0.016287 dATP + 0.010589 dCTP + 0.010589 dGTP + DNA replication + 0.016287 dTTP + 0.0079397 FAD + 0.0079397 Fe2+ + 0.0079397 Fe3+ + 0.261 L-glutamine + 0.261 L-glutamate + 0.40933 Glycine + 0.0018061 glycerol teichoic acid (n=45), linked, unsubstituted + 0.0018061 glycerol teichoic acid (n=45), linked, D-ala substituted + 0.0018061 glycerol teichoic acid (n=45), linked, glucose substituted + 0.0079397 Reduced glutathione + 0.042403 GTP + 41.257 H+ + 0.081948 L-histidine + 0.0018061 Isoheptadecanoyllipoteichoic acid (n=24), linked, unsubstituted + 0.0018061 Isoheptadecanoyllipoteichoic acid (n=24), linked, N-acetyl-D-glucosamine + 0.0018061 Isoheptadecanoyllipoteichoic acid (n=24), linked, D-alanine substituted + 0.0018061 Isoheptadecanoyllipoteichoic acid (n=24), linked, glucose substituted + 0.27043 L-isoleucine + 0.0079397 potassium + 0.34746 L-leucine + 0.3237 L-lysine + 0.1135 L-methionine + 0.0079397 magnesium + 0.0079397 Mn2+ + 0.0079397 Menaquinone 8 + 0.0079397 NAD+ + 0.0079397 NADP+ + 0.0085871 phosphatidylethanolamine (dioctadecanoyl, n-C18:0) + 0.0085871 Phosphatidylethanolamine (14-methyl-hexadecanoyl, anteiso-C17) + 0.0085871 Phosphatidylethanolamine (15-methyl-hexadecanoyl, iso-C17) + 0.0085871 Phosphatidylglycerol (dioctadecanoyl, n-C18:0) + 0.0085871 Phosphatidylglycerol (14-methyl-hexadecanoyl, anteiso-C17) + 0.0085871 Phosphatidylglycerol (15-methyl-hexadecanoyl, iso-C17) + 0.17619 L-phenylalanine + 0.0079397 Protoheme + 0.16103 L-proline + Protein biosynthesis + 0.0079397 Putrescine + 0.0079397 Pyridoxal 5-phosphate + 0.0079397 Ubiquinone-8 + 0.0079397 Riboflavin + RNA transcription + 0.21675 L-serine + 0.0079397 Siroheme + 0.0079397 sulfate + 0.0079397 Spermidine + 0.0018061 Stearoyllipoteichoic acid (n=24), linked, unsubstituted + 0.0018061 Stearoyllipoteichoic acid (n=24), linked, N-acetyl-D-glucosamine + 0.0018061 Stearoyllipoteichoic acid (n=24), linked, D-alanine substituted + 0.0018061 Stearoyllipoteichoic acid (n=24), linked, glucose substituted + 0.0018061 minor teichoic acid (acetylgalactosamine glucose phosphate, n=30) + 0.0079397 5,6,7,8-Tetrahydrofolate + 0.0079397 Thiamine diphosphate + 0.18684 L-threonine + 0.054496 L-tryptophan + 0.11104 L-tyrosine + 0.0018061 Undecaprenyl diphosphate + 0.001806 UDP-D-glucuronate + 0.028225 UTP + 0.30772 L-valine + 0.0079397 Zinc → 0.0072242 Peptidoglycan polymer (n-1 subunits) + 41.257 ADP + 0.0079397 apoprotein + Produced biomass + 0.0079397 Cobinamide + 0.0079397 5,6-Dimethylbenzimidazole + 45.354 H2O + 41.2491 phosphate + 0.1849 Diphosphate  (cytosol)

4. flavin reductase (NAD) (FLVRx), EC 1.5.1.36, 1.5.1.41
   H+ + NADH + Riboflavin → NAD+ + Reduced riboflavin  (cytosol)
   Genes: UKM_RS05285

5. frdo (FRDO), EC 1.18.1.2
   Reduced ferredoxin + NADP+ → Oxidized ferredoxin + H+ + NADPH  (cytosol)
   Genes: E6A31_RS10075 [WP_002287165.1]

6. NADH dehydrogenase (menaquinone-8 & 0 protons) (NADH10), EC 1.6.5.3
   H+ + Menaquinone 8 + NADH → Menaquinol 8 + NAD+  (cytosol)
   Genes: E6A31_RS06170 [WP_002289543.1] or UKM_RS18600 or WP_002287459.1 or E6A31_RS13415 [WP_002289023.1]

7. NADH dehydrogenase (ubiquinone-8 ) (NADH5), EC 1.6.5.3
   H+ + NADH + Ubiquinone-8 → NAD+ + Ubiquinol-8  (cytosol)
   Genes: E6A31_RS06170 [WP_002289543.1] or UKM_RS18600 or E6A31_RS13415 [WP_002289023.1] or WP_002287459.1

8. NADH dehydrogenase (demethylmenaquinone-8 & 0 protons) (NADH9), EC 1.6.5.3
   2-Demethylmenaquinone 8 + H+ + NADH → 2-Demethylmenaquinol 8 + NAD+  (cytosol)
   Genes: WP_002287459.1 or E6A31_RS13415 [WP_002289023.1] or E6A31_RS06170 [WP_002289543.1] or UKM_RS18600

9. sn-glycerol 3-phosphate:quinone oxidoreductase (SNG3PQOR)
   Glycerol 3-phosphate + Chinone ⇌ Dihydroxyacetone phosphate + Hydroquinone  (cytosol)
   Genes: WP_002348955.1 or E6A31_RS10220 [WP_002287121.1]